MGYG000320354.gff (ParkinsonLab/ChickenGIT_modeling): Transport, extracellular
Organism: an organism or community that the file does not name
14 reactions and 2 genes.
The model file names no subsystems; reactions are grouped by the subsystem or pathway that their identifiers have in BiGG, VMH, KEGG or MetaCyc, so a group may be only a fragment of its pathway.

- H2O [cytosol] + ATP [cytosol] + K+ [extracellular space] => ADP [cytosol] + Phosphate [cytosol] + H+ [cytosol] + K+ [cytosol]. K(+)-importing ATPase (EC 3.6.3.10, 3.6.3.12, 7.2.2.d), encoded by MGYG000320354_4_45902_43518 or MGYG000320354_6_56262_53647.
- H2O [cytosol] + ATP [cytosol] + K+ [extracellular space] => ADP [cytosol] + Phosphate [cytosol] + K+ [cytosol] + H+ [extracellular space]. H+/K+ gastric/non-gastric P-ATPase and ABC ATPase, encoded by MGYG000320354_4_45902_43518 or MGYG000320354_6_56262_53647.
- H2O [extracellular space] <=> H2O [cytosol]. H2Ot5, no gene assigned.
- NH3 [extracellular space] <=> NH3 [cytosol]. Ammonia transport via diffusion, no gene assigned.
- CO2 [extracellular space] <=> CO2 [cytosol]. CO2 transporter via diffusion, no gene assigned.
- O2 [extracellular space] <=> O2 [cytosol]. O2 transport via diffusion, no gene assigned.
- Urea [extracellular space] <=> Urea [cytosol]. Urea transport via facilitate diffusion, no gene assigned.
- Ethanol [cytosol] <=> Ethanol [extracellular space]. ethanol transport via diffusion (extracellular to periplasm), no gene assigned.
- H2O2 [cytosol] <=> H2O2 [extracellular space]. hydrogen peroxide transport via diffusion (external), no gene assigned.
- H+ [cytosol] + H2S [cytosol] <=> H+ [extracellular space] + H2S [extracellular space]. h2s transport (periplasm), no gene assigned.
- H+ [extracellular space] + CO [cytosol] <=> H+ [cytosol] + CO [extracellular space]. CO transporter via diffusion, no gene assigned.
- Methanol [extracellular space] <=> Methanol [cytosol]. Methanol diffusion, no gene assigned.
- Na+ [extracellular space] + L-Isoleucine [extracellular space] <=> Na+ [cytosol] + L-Isoleucine [cytosol]. L-isoleucine transport in via sodium symport, no gene assigned.
- H+ [extracellular space] + L-Cysteine [extracellular space] <=> H+ [cytosol] + L-Cysteine [cytosol]. L-cysteine reversible transport via proton symport, no gene assigned.